Organism: Homo sapiens
Category: Metabolite Pathway / Metabolic

## Description
A triglyceride (TG, triacylglycerol, TAG, or triacylglyceride) is an ester derived from glycerol and three fatty acids. Triglycerides are the main constituents of body fat in humans and other animals, as well as vegetable fat. They are also present in the blood to enable the bidirectional transference of adipose fat and blood glucose from the liver, and are a major component of human skin oils. (Wikipedia) De novo biosynthesis of triglycerides is also known as the phosphatidic acid pathway, and it is mainly associated with the liver and adipose tissue. All membrane-localized enzymes are coloured dark green in the image. First, dihydroxyacetone phosphate (or glycerone phosphate) from glycolysis is used by the cytosolic enzyme glycerol-3-phosphate dehydrogenase [NAD(+)] to synthesize sn-glycerol 3-phosphate. Second, the mitochondrial outer membrane enzyme glycerol-3-phosphate acyltransferase esterifies an acyl-group to the sn-1 position of sn-glycerol 3-phosphate to form 1-acyl-sn-glycerol 3-phosphate (lysophosphatidic acid or LPA). The next three steps are localized to the endoplasmic reticulum membrane. The enzyme 1-acyl-sn-glycerol-3-phosphate acyltransferase converts LPA into phosphatidic acid (1,2-diacyl-sn-glycerol 3-phosphate) by esterifying an acyl-group to the sn-2 position of the glycerol backbone. Next, magnesium-dependent phosphatidate phosphatase catalyzes the conversion of phosphatidic acid into diacylglycerol. Last, the enzyme diacylglycerol O-acyltransferase synthesizes triacylglycerol from diacylglycerol and a fatty acyl-CoA.

## Steps
1. NADH + Dihydroxyacetone phosphate + Hydrogen Ion => NAD + Glycerol 3-phosphate; catalysed by Glycerol-3-phosphate dehydrogenase [NAD(+)], cytoplasmic (GPD1)
2. gamma-Linolenoyl-CoA + Glycerol 3-phosphate => Coenzyme A + LPA(18:3(6Z,9Z,12Z)/0:0); catalysed by Glycerol-3-phosphate acyltransferase 1, mitochondrial (GPAM)
3. Tetracosanoyl-CoA + LPA(18:3(6Z,9Z,12Z)/0:0) => Coenzyme A + PA(18:3(6Z,9Z,12Z)/24:0); catalysed by 1-acyl-sn-glycerol-3-phosphate acyltransferase alpha (AGPAT1)
4. Water + PA(18:3(6Z,9Z,12Z)/24:0) => DG(18:3(6Z,9Z,12Z)/24:0/0:0) + Phosphate; catalysed by Phosphatidate phosphatase LPIN1 (LPIN1)
5. DG(18:3(6Z,9Z,12Z)/24:0/0:0) + Eicosatetraenoyl-CoA => Coenzyme A + TG(18:3(6Z,9Z,12Z)/24:0/20:4(8Z,11Z,14Z,17Z)); catalysed by Diacylglycerol O-acyltransferase 1 (DGAT1)

## Linked pathways
Glycolysis via Dihydroxyacetone phosphate

## Proteins
Glycerol-3-phosphate acyltransferase 1, mitochondrial (GPAM, Q9HCL2); Glycerol-3-phosphate dehydrogenase [NAD(+)], cytoplasmic (GPD1, P21695); 1-acyl-sn-glycerol-3-phosphate acyltransferase alpha (AGPAT1, Q99943); Diacylglycerol O-acyltransferase 1 (DGAT1, O75907); Phosphatidate phosphatase LPIN1 (LPIN1, Q14693)

## Metabolites
Coenzyme A; DG(18:3(6Z,9Z,12Z)/24:0/0:0); Dihydroxyacetone phosphate; Eicosatetraenoyl-CoA; Glycerol 3-phosphate; Hydrogen Ion; LPA(18:3(6Z,9Z,12Z)/0:0); NAD; NADH; PA(18:3(6Z,9Z,12Z)/24:0); Phosphate; TG(18:3(6Z,9Z,12Z)/24:0/20:4(8Z,11Z,14Z,17Z)); Tetracosanoyl-CoA; Water; gamma-Linolenoyl-CoA

## References
PMID 18238778, PMID 21873652, PMID 16214399, PMID 8944226, PMID 24549054, PMID 7772607, PMID 14702039, PMID 17974005

Pathway: De Novo Triacylglycerol Biosynthesis TG(18:3(6Z,9Z,12Z)/24:0/20:4(8Z,11Z,14Z,17Z)) (SMP0024497, PW025372)